EMBL GEMs Odoribacter laneus YIT 12061: Inorganic Ion Transport and Metabolism
Organism: Odoribacter laneus YIT 12061
27 reactions and 18 genes.
The model file names no subsystems; reactions are grouped by the subsystem or pathway that their identifiers have in BiGG, VMH, KEGG or MetaCyc, so a group may be only a fragment of its pathway.

- Calcium [cytosol] + Sodium [periplasm] <-> Sodium [cytosol] + Calcium [periplasm]. Calcium / sodium antiporter (1:1), encoded by HMPREF9449_RS13070 [WP_009137738_1].
- H+ [cytosol] + 2 Chloride [periplasm] -> 2 Chloride [cytosol] + H+ [periplasm]. Chloride transport out via proton antiport (2:1) (periplasm), no gene assigned.
- Co2+ [cytosol] + H+ [periplasm] -> H+ [cytosol] + Co2+ [periplasm]. Cobalt (Co+2) transport out via proton antiport (periplasm), encoded by HMPREF9449_RS01575 [WP_009135470_1] or HMPREF9449_RS07605 [WP_009136675_1] or HMPREF9449_RS09080 [WP_009136959_1].
- Cu2+ [periplasm] -> Cu2+ [cytosol]. Copper transport in via permease (no H+), no gene assigned.
- ATP [cytosol] + H2O [cytosol] + Fe-enterobactin [periplasm] -> ADP [cytosol] + Fe-enterobactin [cytosol] + H+ [cytosol] + Phosphate [cytosol]. Fe-enterobactin transport via ABC system (periplasm) (EC 3.6.3.34), no gene assigned.
- 2 Fe-enterobactin + Reduced FMN -> 2 Enterochelin + 2 Fe2+ + FMN + 2 H+ in the cytosol. Fe-enterobactin reduction (Fe(III)-unloading), no gene assigned.
- Fe2+ [cytosol] + H+ [periplasm] -> H+ [cytosol] + Fe2+ [periplasm]. Iron (Fe+2) transport out via proton antiport (periplasm), encoded by HMPREF9449_RS09080 [WP_009136959_1].
- ATP [cytosol] + H2O [cytosol] + Fe2+ [periplasm] -> ADP [cytosol] + Fe2+ [cytosol] + H+ [cytosol] + Phosphate [cytosol]. Iron (II) transport via ABC system (periplasm), encoded by era [WP_009136615_1].
- Enterochelin [periplasm] + H+ [periplasm] -> H+ [cytosol] + Enterochelin [extracellular space]. Enterochelin transport (secretion periplasm), encoded by HMPREF9449_RS06770 [WP_009136509_1] or HMPREF9449_RS11580 [WP_009137452_1].
- ATP [cytosol] + H2O [cytosol] + Magnesium [periplasm] -> ADP [cytosol] + H+ [cytosol] + Magnesium [cytosol] + Phosphate [cytosol]. Magnesium (Mg+2) ABC transporter (ubtake, periplasm) (EC 3.6.3.2), encoded by mgtE [WP_009136436_1] or HMPREF9449_RS09550 [WP_040611324_1].
- Mn2+ [cytosol] + H+ [periplasm] -> H+ [cytosol] + Mn2+ [periplasm]. Manganese (Mn+2) transport out via proton antiport (periplasm), encoded by HMPREF9449_RS01575 [WP_009135470_1] or HMPREF9449_RS07605 [WP_009136675_1] or HMPREF9449_RS09080 [WP_009136959_1].
- Nitrous oxide [periplasm] <-> Nitrous oxide [cytosol]. Nitrious oxide transport (diffusion), spontaneous (no gene).
- Sodium [cytosol] + H+ [periplasm] -> H+ [cytosol] + Sodium [periplasm]. Sodium transport out via proton antiport (cytoplasm to periplasm), encoded by HMPREF9449_RS09505 [WP_009137045_1] or HMPREF9449_RS09545 [WP_009137053_1] or HMPREF9449_RS09945 [WP_009137127_1].
- Ammonium [periplasm] <-> Ammonium [cytosol]. Ammonia reversible transport (periplasm), spontaneous (no gene).
- O2 [periplasm] <-> O2 [cytosol]. O2 transport via diffusion (periplasm), spontaneous (no gene).
- ATP [cytosol] + H2O [cytosol] + Phosphate [periplasm] -> ADP [cytosol] + H+ [cytosol] + 2 Phosphate [cytosol]. Phosphate transport via ABC system (uptake, periplasm) (EC 3.6.3.27), encoded by pstS [WP_009138030_1] and pstC [WP_040612079_1] and pstA [WP_040612123_1] and pstB [WP_040612125_1].
- ATP [cytosol] + H2O [cytosol] + Salmochelin-S4-Fe-III [periplasm] -> ADP [cytosol] + H+ [cytosol] + Phosphate [cytosol] + Salmochelin-S4-Fe-III [cytosol]. Salmochelin S4 Fe III transport via ABC system periplasm, no gene assigned.
- Reduced FMN + 2 Salmochelin-S4-Fe-III -> 2 Fe2+ + FMN + 2 H+ + 2 Salmochelin-S4 in the cytosol. Salmochelin S4 Fe III reduction Fe III unloading, no gene assigned.
- H+ [periplasm] + Salmochelin-S4 [periplasm] -> H+ [cytosol] + Salmochelin-S4 [extracellular space]. Salmochelin S4 transport secretion periplasm, no gene assigned.
- H+ [periplasm] + Sulfate [periplasm] -> H+ [cytosol] + Sulfate [cytosol]. Sulfate transport in via proton symport (periplasm to cytoplasm), no gene assigned.
- Zinc [cytosol] + H+ [periplasm] -> H+ [cytosol] + Zinc [periplasm]. Zinc (Zn+2) transport out via proton antiport (periplasm), encoded by HMPREF9449_RS01575 [WP_009135470_1] or HMPREF9449_RS07605 [WP_009136675_1] or HMPREF9449_RS09080 [WP_009136959_1].
- Cadmium [cytosol] + H+ [periplasm] -> H+ [cytosol] + Cadmium [periplasm]. Cadmium (Cd+2) transport out via proton antiport (periplasm), encoded by HMPREF9449_RS01575 [WP_009135470_1] or HMPREF9449_RS07605 [WP_009136675_1] or HMPREF9449_RS09080 [WP_009136959_1].
- Cadmium [periplasm] -> Cadmium [cytosol]. Cadmium (+2) transport in via permease (no H+), no gene assigned.
- H+ [periplasm] + Potassium [periplasm] -> H+ [cytosol] + Potassium [cytosol]. Potassium transport in via proton symport (periplasm), encoded by trkA [WP_009136986_1].
- Potassium [cytosol] + H+ [periplasm] -> H+ [cytosol] + Potassium [periplasm]. Potassium transport out via proton antiport (periplasm), encoded by HMPREF9449_RS01175 [WP_009135393_1].
- Nickel [cytosol] + H+ [periplasm] -> H+ [cytosol] + Nickel [periplasm]. Nickle (Ni+2) transport out via proton antiport (periplasm), encoded by HMPREF9449_RS01575 [WP_009135470_1] or HMPREF9449_RS07605 [WP_009136675_1] or HMPREF9449_RS09080 [WP_009136959_1].
- Nickel [periplasm] -> Nickel [cytosol]. Nickel (+2) transport in via permease (no H+), no gene assigned.

Genes: HMPREF9449_RS13070, HMPREF9449_RS01575, HMPREF9449_RS07605, HMPREF9449_RS09080, era, HMPREF9449_RS06770, HMPREF9449_RS11580, trkA, HMPREF9449_RS01175, mgtE, HMPREF9449_RS09550, HMPREF9449_RS09505, HMPREF9449_RS09545, HMPREF9449_RS09945, pstS, pstC, pstA, pstB